Oxidative phosphorylation in Saccharomyces cerevisiae S288C
Subsystem of Model Exported from COBRA Toolbox (hongzhonglu/yeast_GEM_multi_omics_analysis), a genome-scale metabolic model of Saccharomyces cerevisiae S288C. It holds 12 reactions and 55 genes.

1. ATP synthase (r_0226)
   ADP + 3 H+ + phosphate => ATP + 2 H+ + H2O  (cytoplasm)
   Genes: ATP8 [Q0080] and ATP6 [Q0085] and OLI1 [Q0130] and ATP1 [YBL099W] and ATP3 [YBR039W] and ATP16 [YDL004W] and ATP5 [YDR298C] and ATP17 [YDR377W] and ATP2 [YJR121W] and ATP7 [YKL016C] and ATP14 [YLR295C] and ATP18 [YML081C-A] and ATP4 [YPL078C] and ATP15 [YPL271W] and TIM11 [YDR322C-A] and ATP20 [YPR020W] and ATP19 [YOL077W-A]

2. inorganic diphosphatase (r_0568)
   diphosphate + H2O => H+ + 2 phosphate  (cytoplasm)
   Genes: IPP1 [YBR011C]

3. inorganic diphosphatase (r_0569)
   diphosphate + H2O => H+ + 2 phosphate  (cytoplasm)
   Genes: PPA2 [YMR267W]

4. NADH dehydrogenase, cytosolic/mitochondrial (r_0770)
   H+ + NADH + ubiquinone-6 => NAD + ubiquinol-6  (cytoplasm)
   Genes: NDE2 [YDL085W] or NDE1 [YMR145C]

5. NADH:ubiquinone oxidoreductase (r_0773)
   H+ + NADH + ubiquinone-6 => NAD + ubiquinol-6  (cytoplasm)
   Genes: NDI1 [YML120C]

6. polyphosphate polymerase, c (r_4722)
   2 ATP + H2O => 2 ADP + H+ + polyphosphate  (cytoplasm)
   Genes: VTC4 [YJL012C]
   Note: Volatile esters and polyphosphate curation (PR #337)

7. polyphosphate phosphohydrolase, v (r_4723)
   H2O + polyphosphate <=> H+ + 2 phosphate  (cytoplasm)
   Genes: PPX1 [YHR201C] or PPN1 [YDR452W]
   Note: Volatile esters and polyphosphate curation (PR #337)

8. polyphosphate phosphohydrolase, m (r_4724)
   H2O + polyphosphate <=> H+ + 2 phosphate  (cytoplasm)
   Genes: PPX1 [YHR201C] or PPN1 [YDR452W]
   Note: Volatile esters and polyphosphate curation (PR #337)

9. polyphosphate phosphohydrolase, n (r_4725)
   H2O + polyphosphate <=> H+ + 2 phosphate  (cytoplasm)
   Genes: PPX1 [YHR201C] or PPN1 [YDR452W]
   Note: Volatile esters and polyphosphate curation (PR #337)

10. ferrocytochrome-c:oxygen oxidoreductase (r_0438)
   ferrocytochrome c + 1.266 H+ + 0.25 oxygen => ferricytochrome c + 0.633 H+ + 0.5 H2O  (cytoplasm)
   Genes: (COX1 [Q0045] and COX2 [Q0250] and COX3 [Q0275] and COX9 [YDL067C] and CYC7 [YEL039C] and COX4 [YGL187C] and COX13 [YGL191W] and COX6 [YHR051W] and COX5B [YIL111W] and COX12 [YLR038C] and COX8 [YLR395C] and COX7 [YMR256C]) or (COX1 [Q0045] and COX2 [Q0250] and COX3 [Q0275] and COX9 [YDL067C] and CYC7 [YEL039C] and COX4 [YGL187C] and COX13 [YGL191W] and COX6 [YHR051W] and COX12 [YLR038C] and COX8 [YLR395C] and COX7 [YMR256C] and COX5A [YNL052W]) or (COX1 [Q0045] and COX2 [Q0250] and COX3 [Q0275] and COX9 [YDL067C] and COX4 [YGL187C] and COX13 [YGL191W] and COX6 [YHR051W] and COX5B [YIL111W] and CYC1 [YJR048W] and COX12 [YLR038C] and COX8 [YLR395C] and COX7 [YMR256C]) or (COX1 [Q0045] and COX2 [Q0250] and COX3 [Q0275] and COX9 [YDL067C] and COX4 [YGL187C] and COX13 [YGL191W] and COX6 [YHR051W] and CYC1 [YJR048W] and COX12 [YLR038C] and COX8 [YLR395C] and COX7 [YMR256C] and COX5A [YNL052W]) or (COX1 [Q0045] and COX2 [Q0250] and COX3 [Q0275] and COX9 [YDL067C] and COX23 [YHR116W] and COX20 [YDR231C] and COX18 [YGR062C] and COX16 [YJL003W] and COX11 [YPL132W] and COX19 [YLL018C-A])
   Note: MetaNetX ID curated (PR #220)

11. ubiquinol:ferricytochrome c reductase (r_0439)
   2 ferricytochrome c + 1.266 H+ + ubiquinol-6 => 2 ferrocytochrome c + 2.532 H+ + ubiquinone-6  (cytoplasm)
   Genes: (COB [Q0105] and COR1 [YBL045C] and QCR7 [YDR529C] and RIP1 [YEL024W] and CYC7 [YEL039C] and QCR6 [YFR033C] and QCR9 [YGR183C] and QCR10 [YHR001W-A] and QCR8 [YJL166W] and CYT1 [YOR065W] and QCR2 [YPR191W]) or (COB [Q0105] and COR1 [YBL045C] and QCR7 [YDR529C] and RIP1 [YEL024W] and QCR6 [YFR033C] and QCR9 [YGR183C] and QCR10 [YHR001W-A] and QCR8 [YJL166W] and CYC1 [YJR048W] and CYT1 [YOR065W] and QCR2 [YPR191W])

12. thiosulfate:ferricytochrome-c oxidoreductase (r_4382)
   2 ferricytochrome c + 2 thiosulfate <=> 2 ferrocytochrome c + tetrathionate  (cytoplasm)
   Note: added after the Biolog update (PR #149); R00029;tetrathionate_S Source | MetaNetX ID curated (PR #220) | KEGG ID curated (PR #220) | model.S(2597,3743) curated (PR #222) | model.S(2598,3743) curated (PR #222)